EMBL GEMs Clostridium phoceensis GD3: Reactions with no subsystem
Organism: Clostridium phoceensis GD3
18 reactions and 11 genes.

- Arsenate + Reduced thioredoxin -> Arsenite + H2O + Oxidized thioredoxin in the cytosol. Arsenate reductase (thioredoxin) (EC 1.20.4.4), no gene assigned.
- 4-Carboxymuconolactone -> CO2 + H+ + 5-Oxo-4,5-dihydrofuran-2-acetate in the cytosol. 4 carboxymuconolactone decarboxylase (EC 4.1.1.44), no gene assigned.
- (S)-3-Hydroxydodecanoyl-CoA <-> H2O + Trans Dodec 2 enoyl CoA in the cytosol. 3 hydroxyacyl CoA dehydratase  3 hydroxydodecanoyl CoA, encoded by WP_050625136.1.
- Acetoacetyl-CoA + H+ + Nicotinamide adenine dinucleotide - reduced <-> Nicotinamide adenine dinucleotide + S 3 Hydroxybutyryl CoA in the cytosol. 3 hydroxyacyl CoA dehydrogenase  acetoacetyl CoA, encoded by WP_050625137.1.
- S 3 Hydroxybutyryl CoA <-> Crotonoyl-CoA + H2O in the cytosol. 3 hydroxyacyl CoA dehydratase  3 hydroxybutanoyl CoA, encoded by WP_050625136.1.
- (S)-2-Acetolactate + H+ + Nicotinamide adenine dinucleotide phosphate - reduced -> (R)-2,3-Dihydroxy-3-methylbutanoate + Nicotinamide adenine dinucleotide phosphate in the cytosol. Acetohydroxy acid isomeroreductase (EC 1.1.1.86), encoded by WP_050622878.1.
- H+ + Hydrogen peroxide + Nicotinamide adenine dinucleotide - reduced -> 2 H2O + Nicotinamide adenine dinucleotide in the cytosol. NADH peroxidase (EC 1.11.1.1), no gene assigned.
- Nicotinate D-ribonucleotide + Diphosphate <-> H+ + Nicotinate + 5-Phospho-alpha-D-ribose 1-diphosphate in the cytosol. Nicotinate phosphoribosyltransferase, no gene assigned.
- H+ + Nicotinamide adenine dinucleotide - reduced + O2 -> Hydrogen peroxide + Nicotinamide adenine dinucleotide in the cytosol. NADH oxidase (EC 1.6.3.3), encoded by WP_050622758.1 and WP_050622760.1.
- 3-Phospho-D-glyceroyl phosphate + ADP <-> 3-Phospho-D-glycerate + ATP in the cytosol. Phosphoglycerate kinase, encoded by WP_050623251.1.
- 3-Phospho-D-glycerate <-> D-Glycerate 2-phosphate in the cytosol. Phosphoglycerate mutase (EC 5.4.2.12), encoded by WP_050623253.1.
- Coenzyme A + Pyruvate + Ferredoxin (oxidized form 4:2) <-> Acetyl-CoA + CO2 + H+ + Ferredoxin (reduced form 4:2) in the cytosol. Pyruvate synthase, encoded by WP_050623376.1.
- Acetoacetyl-CoA + Acetyl-CoA + H2O -> Coenzyme A + H+ + Hydroxymethylglutaryl CoA in the cytosol. Hydroxymethylglutaryl CoA synthase (ir) (EC 2.3.3.10), encoded by WP_050624903.1.
- 2 Reduced glutathione + S-Sulfo-L-cysteine <-> L-Cysteine + Oxidized glutathione + H+ + Sulfite in the cytosol. SCYSSL, no gene assigned.
- L-Cysteine + H+ + Nicotinamide adenine dinucleotide phosphate - reduced -> L-Alanine + Hydrogen sulfide + Nicotinamide adenine dinucleotide phosphate in the cytosol. Cysteine lyase (nadph), encoded by WP_050624841.1.
- 0.000215957 10-Formyltetrahydrofolate + 0.497466 L-Alanine + 0.000215957 S-Adenosyl-L-methionine + 0.286451 L-Arginine + 0.233442 L-Asparagine + 0.233442 L-Aspartate + 52.4155 ATP + 0.00504062 Calcium + 0.00504062 Chloride + 0.000557809 Coenzyme A + 9.68419e-05 Co2+ + 0.129292 CTP + 0.000686609 Cu2+ + 0.0886878 L-Cysteine + 0.0253397 DATP + 0.0261638 DCTP + 0.0261638 DGTP + 0.0253397 DTTP + 0.000215957 Flavin adenine dinucleotide oxidized + 0.00650293 Fe2+ + 0.00756142 Fe3+ + 0.254849 L-Glutamine + 0.254849 L-Glutamate + 0.59329 Glycine + 0.208303 GTP + 47.0666 H2O + 0.0917461 L-Histidine + 0.281354 L-Isoleucine + 0.189029 Potassium + 0.436303 L-Leucine + 0.332324 L-Lysine + 0.148832 L-Methionine + 0.00840103 Magnesium + 0.000215957 5,10-Methylenetetrahydrofolate + 0.000669178 Mn2+ + 9.68419e-05 Menaquinol 8 + 0.00177318 Nicotinamide adenine dinucleotide + 0.000432883 Nicotinamide adenine dinucleotide phosphate + 0.179414 L-Phenylalanine + 0.214074 L-Proline + 0.000215957 Pyridoxal 5'-phosphate + 0.000215957 Riboflavin + 0.208977 L-Serine + 0.004201 Sulfate + 0.000215957 5,6,7,8-Tetrahydrofolate + 0.000215957 Thiamine diphosphate + 0.245675 L-Threonine + 0.0550478 L-Tryptophan + 0.133541 L-Tyrosine + 0.0968419 Undecaprenyl-diphospho-N-acetylmuramoyl-(N-acetylglucosamine)-L-ala-D-glu-meso-2,6-diaminopimeloyl-D-ala-D-ala + 0.139553 UTP + 0.409798 L-Valine + 0.000330231 Zinc -> 52.2462 ADP + 52.2462 H+ + 52.242 Phosphate + 0.749462 Diphosphate in the cytosol. Biomass reaction, no gene assigned.
- LL-2,6-Diaminoheptanedioate + 2-Oxoglutarate -> L-Glutamate + H+ + H2O + 2,3,4,5-Tetrahydrodipicolinate in the cytosol. LL-diaminopimelate aminotransferase (EC 2.6.1.83), encoded by WP_050624965.1.
- L-Glutamate + N-Succinyl-2-L-amino-6-oxoheptanedioate -> 2-Oxoglutarate + N-Succinyl-LL-2,6-diaminoheptanedioate in the cytosol. Succinyldiaminopimelate transaminase (EC 2.6.1.17), no gene assigned.

Genes: WP_050624841.1, WP_050624965.1, WP_050625136.1, WP_050625137.1, WP_050624903.1, WP_050622878.1, WP_050622758.1, WP_050622760.1, WP_050623251.1, WP_050623253.1, WP_050623376.1